56425.4 (emmamglass/ProbioticsAndWomensHealth): genome-scale metabolic model of Mycobacterium bohemicum
File 56425.4.sbml in the GitHub repository emmamglass/ProbioticsAndWomensHealth.

The model has 1530 reactions, 1675 metabolites and 1912 genes. Metabolites by compartment: cytosol 1633, extracellular 42.
The model file names no subsystems; reactions are grouped by the subsystem or pathway that their identifiers have in BiGG, VMH, KEGG or MetaCyc, so a group may be only a fragment of its pathway.

Subsystems (reactions, genes):
- Reactions with no subsystem: 124, 231
- Purine metabolism: 81, 139
- Porphyrin and chlorophyll metabolism: 48, 59
- Pyrimidine metabolism: 45, 60
- Fatty acid biosynthesis: 45, 92
- Exchange and demand reactions: 43, 0
- Arginine and proline metabolism: 37, 65
- Transport: 36, 0
- Phenylalanine metabolism: 32, 102
- Glycine, serine and threonine metabolism: 30, 52
- Metabolism of xenobiotics by cytochrome P450: 29, 20
- Glycolysis / Gluconeogenesis: 27, 91
- Ubiquinone and other terpenoid-quinone biosynthesis: 26, 64
- Cysteine and methionine metabolism: 24, 33
- Tyrosine metabolism: 24, 32
- Alanine, aspartate and glutamate metabolism: 23, 41
- Valine, leucine and isoleucine degradation: 22, 115
- Glycerophospholipid metabolism: 22, 25
- Benzoate degradation: 21, 64
- Nicotinate and nicotinamide metabolism: 21, 27
- Fatty acid elongation: 20, 66
- Methane metabolism: 18, 50
- Pentose phosphate pathway: 18, 34
- Phenylalanine, tyrosine and tryptophan biosynthesis: 17, 24
- Valine, leucine and isoleucine biosynthesis: 17, 17
- Terpenoid backbone biosynthesis: 17, 15
- Pyruvate metabolism: 17, 50
- Tryptophan metabolism: 17, 43
- Steroid hormone biosynthesis: 17, 16
- Folate biosynthesis: 17, 21
- Starch and sucrose metabolism: 16, 29
- One carbon pool by folate: 15, 13
- Glyoxylate and dicarboxylate metabolism: 15, 41
- Fructose and mannose metabolism: 14, 24
- Pantothenate and CoA biosynthesis: 14, 24
- Glutathione metabolism: 14, 20
- Histidine metabolism: 14, 34
- Amino sugar and nucleotide sugar metabolism: 14, 18
- Biosynthesis of 12-, 14- and 16-membered macrolides: 12, 10
- Citrate cycle (TCA cycle): 12, 23
- Fatty Acid Degradation: 11, 128
- Chlorocyclohexane and chlorobenzene degradation: 11, 22
- Lysine biosynthesis: 11, 27
- Steroid biosynthesis: 11, 2
- Limonene and pinene degradation: 10, 67
- Drug metabolism - other enzymes: 10, 14
- Galactose metabolism: 10, 20
- Sulfur metabolism: 10, 32
- Riboflavin metabolism: 10, 11
- Geraniol degradation: 9, 46
- Vitamin B6 metabolism: 9, 10
- Carotenoid biosynthesis: 9, 7
- Aminobenzoate degradation: 9, 18
- Xylene degradation: 9, 8
- Glycerolipid metabolism: 8, 54
- beta-Alanine metabolism: 8, 81
- Selenocompound metabolism: 8, 31
- Butanoate metabolism: 8, 22
- Chloroalkane and chloroalkene degradation: 8, 40
- Peptidoglycan biosynthesis: 8, 10
- Fluorobenzoate degradation: 8, 12
- Thiamine metabolism: 8, 9
- Pentose and glucuronate interconversions: 8, 25
- Streptomycin biosynthesis: 8, 14
- Caprolactam degradation: 7, 33
- Nitrogen metabolism: 7, 22
- Steroid degradation: 7, 26
- Drug metabolism - cytochrome P450: 7, 23
- Naphthalene degradation: 7, 20
- Biotin metabolism: 7, 11
- Biosynthesis of type II polyketide products: 6, 6
- Propanoate metabolism: 6, 11
- alpha-Linolenic acid metabolism: 6, 9
- Taurine and hypotaurine metabolism: 6, 6
- Styrene degradation: 6, 13
- Monoterpenoid biosynthesis: 6, 10
- Lipopolysaccharide biosynthesis: 6, 7
- Arachidonic acid metabolism: 6, 5
- Glucosinolate biosynthesis: 6, 1
- Biosynthesis of unsaturated fatty acids: 5, 46
- Lysine degradation: 5, 14
- Toluene degradation: 5, 17
- Inositol phosphate metabolism: 5, 5
- Synthesis and degradation of ketone bodies: 5, 9
- Primary bile acid biosynthesis: 5, 6
- Sesquiterpenoid and triterpenoid biosynthesis: 5, 2
- C5-Branched dibasic acid metabolism: 4, 7
- D-Arginine and D-ornithine metabolism: 4, 11
- Polycyclic aromatic hydrocarbon degradation: 4, 7
- Ascorbate and aldarate metabolism: 4, 16
- Carbon fixation pathways in prokaryotes: 4, 8
- Nitrotoluene degradation: 4, 3
- D-Glutamine and D-glutamate metabolism: 4, 6
- fatty acid beta-oxidation II (peroxisome): 3, 39
- Retinol metabolism: 3, 21
- Cyanoamino acid metabolism: 3, 6
- Carbon fixation in photosynthetic organisms: 3, 7
- Biosynthesis of ansamycins: 3, 7
- Penicillin and cephalosporin biosynthesis: 3, 3
- Tetracycline biosynthesis: 3, 4
- phytyl diphosphate biosynthesis: 3, 1
- Aminoacyl-tRNA biosynthesis: 2, 4
- D-Alanine metabolism: 2, 4
- Phenylpropanoid biosynthesis: 2, 7
- molybdenum cofactor biosynthesis: 2, 8
- Sphingolipid metabolism: 2, 8
- Butirosin and neomycin biosynthesis: 2, 2
- Biosynthesis of type II polyketide backbone: 2, 1
- Phosphonate and phosphinate metabolism: 2, 3
- Puromycin biosynthesis: 2, 2
- Ether lipid metabolism: 2, 3
- N-Glycan biosynthesis: 1, 6
- unsaturated, even numbered fatty acid beta-oxidation: 1, 32
- beta-alanine biosynthesis II: 1, 6
- Tropane, piperidine and pyridine alkaloid biosynthesis: 1, 4
- pyruvate fermentation to acetate and lactate I: 1, 15
- superpathway of cytosolic glycolysis (plants), pyruvate dehydrogenase and TCA cycle: 1, 7
- Ethylbenzene degradation: 1, 7
- superpathway of seleno-compound metabolism: 1, 3
- cyanate degradation: 1, 7
- Clavulanic acid biosynthesis: 1, 1
- acetyl-CoA fermentation to butanoate II: 1, 3
- nylon-6 oligomer degradation: 1, 1
- superpathway of (Kdo)2-lipid A biosynthesis: 1, 1
- Biosynthesis of siderophore group nonribosomal peptides: 1, 2
- 4-hydroxyphenylacetate degradation: 1, 2
- gallate degradation II: 1, 2
- Dioxin degradation: 1, 2
- Biosynthesis of vancomycin group antibiotics: 1, 1
- methanol oxidation to carbon dioxide: 1, 2
- Polyketide sugar unit biosynthesis: 1, 1
- Lipoic acid metabolism: 1, 1
- phenazine-1-carboxylate biosynthesis: 1, 1
- rebeccamycin biosynthesis: 1, 1
- Bisphenol degradation: 1, 1
- enterobacterial common antigen biosynthesis: 1, 1
- citrate lyase activation: 1, 1
- bile acid 7alpha-dehydroxylation: 1, 1
- sulfide oxidation III (persulfide dioxygenase): 1, 1
- L-leucine degradation I: 1, 0
- mevalonate pathway II (archaea): 1, 0
- iron reduction and absorption: 1, 0
- poly(ribitol phosphate) wall teichoic acid biosynthesis I (B. subtilis): 1, 0
- L-lysine biosynthesis I: 1, 0

Biomass reaction Biomass Reaction: 0.4 Protein biosynthesis + 0.15 RNA transcription + 0.05 DNA replication + 0.05 Lipid + 0.2 Cell Wall polymer + 0.2 Cofactor Pool + 20 H2O + 20 ATP => Biomass + 20 ADP + 20 Phosphate